Galactose metabolism in Lactiplantibacillus plantarum
Subsystem of Lactobacillus plantarum strain CIP104448 (Tjmoutinho/Lactobacillus), a genome-scale metabolic model of Lactiplantibacillus plantarum. It holds 15 reactions and 18 genes.
The model file names no subsystems; reactions are grouped by the subsystem or pathway that their identifiers have in BiGG, VMH, KEGG or MetaCyc, so a group may be only a fragment of its pathway.

1. UDPglucose 4-epimerase (rxn00214_c), EC 5.1.3.2
   UDP-glucose <-> UDP-galactose  (cytosol)
   Genes: 1590_._145_._peg_._1116 or 1590_._145_._peg_._1773 or 1590_._145_._peg_._3086

2. UDP-D-galactopyranose furanomutase (rxn00358_c), EC 5.4.99.9
   UDP-galactose <-> UDP-D-galacto-1,4-furanose  (cytosol)
   Genes: 1590_._145_._peg_._1328

3. UTP:alpha-D-galactose-1-phosphate uridylyltransferase (rxn00355_c), EC 2.7.7.10
   UTP + D-Galactose 1-phosphate <-> PPi + UDP-galactose  (cytosol)
   Genes: 1590_._145_._peg_._213 or 1590_._145_._peg_._3085

4. Galactitol-1-phosphate:NAD oxidoreductase (rxn03856_c), EC 1.1.1.-, 1.1.1.251
   NAD + Galactitol 1-phosphate <-> NADH + H+ + D-Tagatose 6-phosphate  (cytosol)
   Genes: 1590_._145_._peg_._2126 or 1590_._145_._peg_._2126

5. UTP:D-Tagatose 6-phosphate 1-phosphotransferase (rxn02316_c), EC 2.7.1.11
   UTP + D-Tagatose 6-phosphate <-> UDP + H+ + D-Tagatose 1,6-biphosphate  (cytosol)
   Genes: 1590_._145_._peg_._1405 or 1590_._145_._peg_._3164

6. CTP:D-Tagatose 6-phosphate 1-phosphotransferase (rxn02315_c), EC 2.7.1.11
   CTP + D-Tagatose 6-phosphate <-> H+ + CDP + D-Tagatose 1,6-biphosphate  (cytosol)
   Genes: 1590_._145_._peg_._1405 or 1590_._145_._peg_._3164

7. ATP:D-tagatose-6-phosphate 1-phosphotransferase (rxn02314_c), EC 2.7.1.11, 2.7.1.144, 2.7.1.56
   ATP + D-Tagatose 6-phosphate <-> ADP + H+ + D-Tagatose 1,6-biphosphate  (cytosol)
   Genes: 1590_._145_._peg_._1107 or 1590_._145_._peg_._1188 or (1590_._145_._peg_._1405 or 1590_._145_._peg_._3164) or 1590_._145_._peg_._3087

8. ITP:D-Tagatose 6-phosphate 1-phosphotransferase (rxn02317_c), EC 2.7.1.11
   ITP + D-Tagatose 6-phosphate <-> H+ + IDP + D-Tagatose 1,6-biphosphate  (cytosol)
   Genes: 1590_._145_._peg_._1405 or 1590_._145_._peg_._3164

9. a-galactosidase (stachyose) (rxn02596_c), EC 3.2.1.22
   H2O + Stachyose -> Galactose + Melitose  (cytosol)
   Genes: 1590_._145_._peg_._1630 or 1590_._145_._peg_._3092

10. melibiose galactohydrolase (rxn00817_c), EC 3.2.1.22
   H2O + Melibiose <-> D-Glucose + Galactose  (cytosol)
   Genes: 1590_._145_._peg_._1630 or 1590_._145_._peg_._3092

11. ATP:D-galactose 1-phosphotransferase (rxn00808_c), EC 2.7.1.6
   ATP + Galactose <-> ADP + H+ + D-Galactose 1-phosphate  (cytosol)
   Genes: 1590_._145_._peg_._3087

12. Raffinose galactohydrolase (rxn00818_c), EC 3.2.1.22
   H2O + Melitose -> Sucrose + Galactose  (cytosol)
   Genes: 1590_._145_._peg_._1630 or 1590_._145_._peg_._3092

13. sucrose glucohydrolase (rxn00575_c), EC 3.2.1.10, 3.2.1.20, 3.2.1.48
   H2O + Sucrose -> D-Glucose + D-Fructose  (cytosol)
   Genes: 1590_._145_._peg_._1619 or 1590_._145_._peg_._1634 or 1590_._145_._peg_._1637

14. 2-dehydro-3-deoxy-D-galactonate-6-phosphate D-glyceraldehyde-3-phosphate-lyase (pyruvate-forming) (rxn00783_c), EC 4.1.2.21, 4.1.2.55
   2-Dehydro-3-deoxy-D-galactonate 6-phosphate <-> Pyruvate + Glyceraldehyde3-phosphate  (cytosol)
   Genes: 1590_._145_._peg_._2102

15. rxn03838 (rxn03838_c), EC 3.2.1.22
   H2O + Manninotriose -> Galactose + Melibiose  (cytosol)
   Genes: 1590_._145_._peg_._1630 or 1590_._145_._peg_._3092

Genes: 1590_._145_._peg_._1405, 1590_._145_._peg_._3164, 1590_._145_._peg_._1107, 1590_._145_._peg_._1188, 1590_._145_._peg_._3087, 1590_._145_._peg_._1116, 1590_._145_._peg_._1773, 1590_._145_._peg_._3086, 1590_._145_._peg_._1619, 1590_._145_._peg_._1634, 1590_._145_._peg_._1637, 1590_._145_._peg_._1328, 1590_._145_._peg_._1630, 1590_._145_._peg_._3092, 1590_._145_._peg_._2126, 1590_._145_._peg_._213, 1590_._145_._peg_._3085, 1590_._145_._peg_._2102